Lactobacillus plantarum strain Nizo2776 (Tjmoutinho/Lactobacillus): beta-Alanine metabolism
Organism: Lactiplantibacillus plantarum
3 reactions and 3 genes.
The model file names no subsystems; reactions are grouped by the subsystem or pathway that their identifiers have in BiGG, VMH, KEGG or MetaCyc, so a group may be only a fragment of its pathway.

1. N-Acetyl-beta-alanine amidohydrolase (rxn00658_c), EC 3.5.1.21
   H2O + N-Acetyl-beta-alanine <=> Acetate + beta-Alanine  (cytosol)
   Genes: 1590_._210_._peg_._925

2. beta-alanyl-CoA ammonia-lyase (acryloyl-CoA-forming) (rxn02182_c), EC 4.3.1.6
   beta-Alanyl-CoA <=> NH3 + Acrylyl-CoA  (cytosol)
   Genes: 1590_._210_._peg_._682

3. L-aspartate 1-carboxy-lyase (beta-alanine-forming) (rxn00346_c), EC 4.1.1.11, 4.1.1.15
   L-Aspartate + H+ => CO2 + beta-Alanine  (cytosol)
   Genes: 1590_._210_._peg_._3167